Fructose and mannose metabolism in an organism or community that the file does not name
Subsystem of Model Exported from COBRA Toolbox (emilpaulitz/PCM), a genome-scale metabolic model of an organism or community that the file does not name. It holds 10 reactions and 28 genes.

1. D-glyceraldehyde-3-phosphate aldose-ketose-isomerase, EC 5.3.1.1
   Glyceraldehyde 3-phosphate <=> Dihydroxyacetone phosphate  (chloroplast)
   Genes: LOC103714060

2. D-fructose 1-phosphate D-glyceraldehyde-3-phosphate-lyase, EC 4.1.2.13
   D-Fructose 1-phosphate <=> 2 H+, proton + Dihydroxyacetone phosphate + D-Glyceraldehyde  (chloroplast)
   Genes: LOC103701278 or LOC103703210 or LOC108511071 or lcl_NC_052400.1_prot_XP_017696744.2_1239 or lcl_NC_052401.1_prot_XP_008784213.2_68 or lcl_NC_052405.1_prot_XP_008781507.2_70

3. ATP:D-fructose-6-phosphate 1-phosphotransferase, EC 2.7.1.11
   Adenosine 5-triphosphate + H+, proton + D-Fructose 6-phosphate => Adenosine 5-diphosphate + Fructose 1,6-bisphosphate  (chloroplast)
   Genes: LOC103701533 or LOC103711028 or LOC103716412

4. GDP-L-fucose:NADP+ 4-oxidoreductase (3,5-epimerizing), EC 1.1.1.271
   NADPH + H+, proton + GDP-4-dehydro-6-deoxy-D-mannose => NADP+ + GDP-L-fucose  (chloroplast)
   Genes: lcl_NC_052406.1_prot_XP_008785731.2_369
   Note: Imported from aragem model, gpr from Uniprot

5. ATP:L-fucose 1-phosphotransferase, EC 2.7.1.52
   Adenosine 5-triphosphate + H+, proton + L-Fucose => Adenosine 5-diphosphate + L-Fucose 1-phosphate  (chloroplast)
   Genes: Potri.002G174800 or Potri.014G101400
   Note: Evidence and GPR from Uniprot or BRENDA

6. GDP:D-mannose-1-phosphate guanylyltransferase, EC 2.7.7.22
   Guanosine diphosphate + H+, proton + D-Mannose 1-phosphate => Orthophosphate + GDP-mannose  (chloroplast)
   Genes: Potri.008G060100 or Potri.010G198800 or Potri.008G006700 or Potri.006G090300 or Potri.001G355600 or Potri.011G087200 or Potri.017G126100
   Note: Evidence and GPR from Uniprot or BRENDA

7. GDP-alpha-D-mannose 4,6-hydro-lyase (GDP-4-dehydro-alpha-D-rhamnose-forming);, EC 4.2.1.47
   GDP-mannose => H2O, water + GDP-4-dehydro-6-deoxy-D-mannose  (chloroplast)
   Genes: Potri.005G116200 or Potri.007G013900
   Note: Evidence and GPR from Uniprot or BRENDA

8. ATP:D-fructose-6-phosphate 2-phosphotransferase, EC 2.7.1.105
   Adenosine 5-triphosphate + H+, proton + D-Fructose 6-phosphate => Adenosine 5-diphosphate + beta-D-Fructose 2,6-bisphosphate  (chloroplast)
   Genes: Potri.014G145900 or Potri.005G037900 or Potri.001G279100 or Potri.009G073800
   Note: Evidence and GPR from Uniprot or BRENDA

9. D-mannose-6-phosphate aldose-ketose-isomerase, EC 5.3.1.8
   2 H+, proton + D-Mannose 6-phosphate => D-Fructose 6-phosphate  (chloroplast)
   Genes: Potri.004G099100 or Potri.017G115500
   Note: Evidence and GPR from Uniprot or BRENDA

10. D-glucitol:NADP+ 1-oxidoreductase, EC 1.1.1.21
   NADP+ + D-Sorbitol => NADPH + H+, proton + alpha-D-Glucose  (chloroplast)
   Genes: unknown gene
   Note: Evidence and GPR from Uniprot or BRENDA

Genes: LOC103701533, LOC103711028, LOC103716412, LOC103714060, LOC103701278, LOC103703210, LOC108511071, lcl_NC_052400.1_prot_XP_017696744.2_1239, lcl_NC_052401.1_prot_XP_008784213.2_68, lcl_NC_052405.1_prot_XP_008781507.2_70, lcl_NC_052406.1_prot_XP_008785731.2_369, Potri.002G174800, Potri.014G101400, Potri.005G116200, Potri.007G013900, Potri.008G060100, Potri.010G198800, Potri.008G006700, Potri.006G090300, Potri.001G355600, Potri.011G087200, Potri.017G126100, Potri.014G145900, Potri.005G037900, Potri.001G279100, Potri.009G073800, Potri.004G099100, Potri.017G115500